A KEGG organism pathway
Organism: Rhodococcus sp. WAY2 (Prokaryotes > Bacteria > Actinomycetota > Rhodococcus)
Projected from a reference pathway through KEGG orthologs, so not all of it need apply to this organism.
Only part of this genome's gene assignments is listed here.

Reactions
  Acetyl-CoA <=> Acetoacetyl-CoA. 2 Acetyl-CoA <=> CoA + Acetoacetyl-CoA (R00238, EC 2.3.1.9). Catalysed by acetyl-CoA C-acetyltransferase: GFS60_01071, fadA (GFS60_01343), fadA (GFS60_02000).
  1-Deoxy-D-xylulose 5-phosphate => 2-C-Methyl-D-erythritol 4-phosphate. 2-C-Methyl-D-erythritol 4-phosphate + NADP+ <=> 1-Deoxy-D-xylulose 5-phosphate + NADPH + H+ (R05688, EC 1.1.1.267). Catalysed by 1-deoxy-D-xylulose-5-phosphate reductoisomerase: dxr (GFS60_05776).
  4-(Cytidine 5'-diphospho)-2-C-methyl-D-erythritol => 2-Phospho-4-(cytidine 5'-diphospho)-2-C-methyl-D-erythritol. 4-(Cytidine 5'-diphospho)-2-C-methyl-D-erythritol + ATP <=> 2-Phospho-4-(cytidine 5'-diphospho)-2-C-methyl-D-erythritol + ADP (R05634, EC 2.7.1.148). Catalysed by 4-diphosphocytidyl-2-C-methyl-D-erythritol kinase: ispE (GFS60_04933).
  trans,trans-Farnesyl diphosphate => di-trans,poly-cis-Undecaprenyl diphosphate. trans,trans-Farnesyl diphosphate + 8 Isopentenyl diphosphate <=> di-trans,poly-cis-Undecaprenyl diphosphate + 8 Diphosphate (R06447, EC 2.5.1.31). Catalysed by undecaprenyl diphosphate synthase: uppS (GFS60_02503).

Name of this pathway: Terpenoid backbone biosynthesis - Rhodococcus sp. WAY2
KEGG pathway rhwy00900
Class: Metabolism > Metabolism of terpenoids and polyketides
